Cardiolipin Biosynthesis CL(i-14:0/i-16:0/i-18:0/a-25:0)[rac] (SMP0447972)

Organism: Homo sapiens
Category: Metabolite Pathway / Metabolic

Description:
Cardiolipin (CL) is an important component of the inner mitochondrial membrane where it constitutes about 20% of the total lipid composition. It is essential for the optimal function of numerous enzymes that are involved in mitochondrial energy metabolism (Wikipedia). Cardiolipin biosynthesis occurs mainly in the mitochondria, but there also exists an alternative synthesis route for CDP-diacylglycerol that takes place in the endoplasmic reticulum. This second route may supplement this pathway. All membrane-localized enzymes are coloured dark green in the image. First, dihydroxyacetone phosphate (or glycerone phosphate) from glycolysis is used by the cytosolic enzyme glycerol-3-phosphate dehydrogenase [NAD(+)] to synthesize sn-glycerol 3-phosphate. Second, the mitochondrial outer membrane enzyme glycerol-3-phosphate acyltransferase esterifies an acyl-group to the sn-1 position of sn-glycerol 3-phosphate to form 1-acyl-sn-glycerol 3-phosphate (lysophosphatidic acid or LPA). Third, the enzyme 1-acyl-sn-glycerol-3-phosphate acyltransferase converts LPA into phosphatidic acid (PA or 1,2-diacyl-sn-glycerol 3-phosphate) by esterifying an acyl-group to the sn-2 position of the glycerol backbone. PA is then transferred to the inner mitochondrial membrane to continue cardiolipin synthesis. Fourth, magnesium-dependent phosphatidate cytidylyltransferase catalyzes the conversion of PA into CDP-diacylglycerol. Fifth, CDP-diacylglycerol--glycerol-3-phosphate 3-phosphatidyltransferase synthesizes phosphatidylglycerophosphate (PGP). Sixth, phosphatidylglycerophosphatase and protein-tyrosine phosphatase dephosphorylates PGP to form phosphatidylglycerol (PG). Last, cardiolipin synthase catalyzes the synthesis of cardiolipin by transferring a phosphatidyl group from a second CDP-diacylglycerol to PG. It requires a divalent metal cation cofactor.

References:
PMID 16678169, PMID 21173190, PMID 22409430, PMID 16460752, PMID 24549054, PMID 7772607, PMID 14702039, PMID 17974005